One subsystem of KBase model GCF_000511305.1, a genome-scale metabolic model of Rhodococcus pyridinivorans SB3094: 3 reactions and 7 genes.
The model file names no subsystems; reactions are grouped by the subsystem or pathway that their identifiers have in BiGG, VMH, KEGG or MetaCyc, so a group may be only a fragment of its pathway.

1. Glutathione:hydrogen-peroxide oxidoreductase, EC 1.11.1.9
   H2O2 + 2 GSH => 2 H2O + Oxidized glutathione  (cytosol)
   Genes: Y013_RS19225

2. glutathione gamma-glutamylaminopeptidase, EC 2.3.2.2, 3.4.19.13
   H2O + GSH <=> L-Glutamate + Cys-Gly  (cytosol)
   Genes: Y013_RS17535 and ggt

3. L-cysteinylglycine dipeptidase, EC 3.4.11.1, 3.4.11.2, 3.4.11.23
   H2O + Cys-Gly <=> Glycine + L-Cysteine  (cytosol)
   Genes: (map and map and map) or Y013_RS05855 or Y013_RS02320 or (pepN and pepN)

Genes: map, Y013_RS05855, Y013_RS02320, pepN, Y013_RS19225, Y013_RS17535, ggt

Subsystem: Glutathione metabolism